One subsystem of Lactobacillus paracasei subsp. paracasei Lpp46 (Tjmoutinho/Lactobacillus), a genome-scale metabolic model of Lacticaseibacillus paracasei subsp. paracasei Lpp46: 7 reactions and 6 genes.
The model file names no subsystems; reactions are grouped by the subsystem or pathway that their identifiers have in BiGG, VMH, KEGG or MetaCyc, so a group may be only a fragment of its pathway.

reaction | equation | compartment | EC | gene rule | PMID
L-Tyrosine:2-oxoglutarate aminotransferase | 2-Oxoglutarate + L-Tyrosine <=> L-Glutamate + p-hydroxyphenylpyruvate | cytosol | 2.6.1.1, 2.6.1.5, 2.6.1.57 | (1256222_._3_._peg_._1115 or 1256222_._3_._peg_._2536) or (1256222_._3_._peg_._1614 or 1256222_._3_._peg_._66) or (1256222_._3_._peg_._1055 or 1256222_._3_._peg_._1065) | -
S-adenosyl-L-methionine:3-(all-trans-octaprenyl)benzene-1,2-diol 2-O-methyltransferase | S-Adenosyl-L-methionine + 2-Octaprenyl-6-hydroxyphenol => S-Adenosyl-homocysteine + H+ + 2-Octaprenyl-6-methoxyphenol | cytosol | 2.1.1.222 | - | -
rxn03397_c | S-Adenosyl-L-methionine + 2-Octaprenyl-6-methoxy-1,4-benzoquinone => S-Adenosyl-homocysteine + H+ + 2-Octaprenyl-3-methyl-6-methoxy-1,4-benzoquinone | cytosol | 2.1.1.201 | - | -
2-Octaprenyl-3-methyl-6-methoxy-1,4-benzoquinone ,NADPH2:oxygen oxidoreductase | NADPH + O2 + H+ + 2-Octaprenyl-3-methyl-6-methoxy-1,4-benzoquinone => H2O + NADP + 2-Octaprenyl-3-methyl-5-hydroxy-6-methoxy-1,4-benzoquinone | cytosol | 1.14.13.- | - | -
3-demethylubiquinone-9 3-o-methyltransferase | S-Adenosyl-L-methionine + 2-Octaprenyl-3-methyl-5-hydroxy-6-methoxy-1,4-benzoquinone => S-Adenosyl-homocysteine + H+ + Ubiquinone-8 | cytosol | 2.1.1.64 | - | -
all-trans-octaprenyl-diphosphate:4-hydroxybenzoate 3-octaprenyltransferase | 4-Hydroxybenzoate + Farnesylfarnesylgeraniol => PPi + H+ + 3-Octaprenyl-4-hydroxybenzoate | cytosol | 2.5.1.-, 2.5.1.39 | - | -
3-octaprenyl-4-hydroxybenzoate carboxy-lyase | H+ + 3-Octaprenyl-4-hydroxybenzoate => CO2 + 2-Octaprenylphenol | cytosol | 4.1.1.- | - | -

Subsystem: Ubiquinone and other terpenoid-quinone biosynthesis